Path2Models BMID000000140398: genome-scale metabolic model of Spirochaeta thermophila (strain ATCC 49972 / DSM 6192 / RI 19.B1)
Generated automatically from KEGG and MetaCyc with the SuBliMinaL Toolbox for the Path2Models project (PMID 24180668). The file also holds 1393 placeholder transport steps without genes, one for each metabolite, which are not listed.

The model has 1322 reactions, 2726 metabolites and 827 genes. Metabolites by compartment: intracellular 1347, extracellular 1346, biomass 33.
The model assigns no subsystems; reactions are grouped by the KEGG pathway of their KEGG reaction, so a group may be only a fragment of its pathway. Arrows are two-way because the pipeline did not curate directions.

Subsystems (reactions, genes):
- Reactions with no subsystem: 524, 239
- Purine metabolism: 87, 81
- Pyrimidine metabolism: 72, 46
- Glycolysis / Gluconeogenesis: 34, 42
- Pyruvate metabolism: 32, 46
- Amino sugar and nucleotide sugar metabolism: 31, 39
- Fatty acid biosynthesis: 29, 14
- Arginine and proline metabolism: 29, 41
- Phenylalanine, tyrosine and tryptophan biosynthesis: 27, 28
- Alanine, aspartate and glutamate metabolism: 26, 30
- Aminoacyl-tRNA biosynthesis: 26, 49
- Valine, leucine and isoleucine biosynthesis: 25, 22
- Starch and sucrose metabolism: 24, 30
- Glycine, serine and threonine metabolism: 23, 29
- Galactose metabolism: 23, 21
- Cysteine and methionine metabolism: 23, 30
- Citrate cycle (TCA cycle): 22, 28
- Nicotinate and nicotinamide metabolism: 22, 20
- One carbon pool by folate: 21, 19
- Methane metabolism: 20, 32
- Pentose phosphate pathway: 20, 28
- Fructose and mannose metabolism: 20, 25
- Carbon fixation pathways in prokaryotes: 20, 37
- Carbon fixation in photosynthetic organisms: 19, 26
- Porphyrin and chlorophyll metabolism: 19, 18
- Terpenoid backbone biosynthesis: 17, 21
- Lysine biosynthesis: 16, 21
- Pantothenate and CoA biosynthesis: 16, 25
- Biotin metabolism: 16, 17
- Valine, leucine and isoleucine degradation: 15, 11
- Glyoxylate and dicarboxylate metabolism: 15, 18
- Pentose and glucuronate interconversions: 15, 19
- Peptidoglycan biosynthesis: 13, 18
- Folate biosynthesis: 13, 10
- Thiamine metabolism: 12, 10
- Sulfur metabolism: 11, 13
- Histidine metabolism: 11, 22
- Tyrosine metabolism: 10, 4
- Nitrogen metabolism: 10, 14
- Riboflavin metabolism: 10, 10
- Butanoate metabolism: 9, 11
- Phenylalanine metabolism: 8, 4
- Selenocompound metabolism: 8, 9
- Cyanoamino acid metabolism: 7, 8
- Glycerophospholipid metabolism: 7, 12
- D-Glutamine and D-glutamate metabolism: 6, 13
- Glycerolipid metabolism: 6, 10
- Lipoic acid metabolism: 6, 4
- Lysine degradation: 6, 2
- Steroid degradation: 6, 0
- Biosynthesis of unsaturated fatty acids: 5, 7
- Ubiquinone and other terpenoid-quinone biosynthesis: 5, 3
- C5-Branched dibasic acid metabolism: 5, 9
- Dioxin degradation: 5, 1
- Inositol phosphate metabolism: 4, 4
- Chloroalkane and chloroalkene degradation: 4, 5
- Taurine and hypotaurine metabolism: 4, 7
- Propanoate metabolism: 4, 7
- Aminobenzoate degradation: 4, 3
- Xylene degradation: 4, 1
- Glutathione metabolism: 3, 5
- Glucosinolate biosynthesis: 3, 3
- Tropane, piperidine and pyridine alkaloid biosynthesis: 3, 2
- Streptomycin biosynthesis: 3, 3
- Sphingolipid metabolism: 3, 4
- Vitamin B6 metabolism: 3, 4
- Fatty acid degradation: 3, 5
- Tryptophan metabolism: 3, 1
- Ascorbate and aldarate metabolism: 2, 4
- Isoquinoline alkaloid biosynthesis: 2, 1
- Chlorocyclohexane and chlorobenzene degradation: 2, 2
- Benzoate degradation: 2, 1
- D-Alanine metabolism: 2, 5
- Phosphonate and phosphinate metabolism: 2, 2
- Phenylpropanoid biosynthesis: 2, 5
- Novobiocin biosynthesis: 1, 1
- Benzoxazinoid biosynthesis: 1, 4
- Butirosin and neomycin biosynthesis: 1, 1
- Tetracycline biosynthesis: 1, 4
- Aflatoxin biosynthesis: 1, 4
- beta-Alanine metabolism: 1, 2
- Fatty acid elongation: 1, 2
- Zeatin biosynthesis: 1, 1
- N-Glycan biosynthesis: 1, 1
- Ethylbenzene degradation: 1, 1
- Biosynthesis of ansamycins: 1, 1
- Nitrotoluene degradation: 1, 1
- Toluene degradation: 1, 1
- Retinol metabolism: 1, 1
- Sesquiterpenoid and triterpenoid biosynthesis: 1, 0
- Insect hormone biosynthesis: 1, 0
- Steroid hormone biosynthesis: 1, 1

Biomass reaction BIOMASS_REACTION: glycine + L-tyrosine zwitterion + L-aspartate(1-) + L-lysinium(1+) + L-threonine zwitterion + L-isoleucine zwitterion + L-leucine zwitterion + L-valine zwitterion + L-argininium(1+) + L-asparagine zwitterion + glutamate(1-) + L-glutamine zwitterion + L-proline + L-histidine zwitterion + L-alanine zwitterion + L-serine + L-cysteine zwitterion + L-methionine zwitterion + L-phenylalanine + L-tryptophan zwitterion + AMP + GMP(3-) + CMP + UMP(2-) + dAMP + dGMP(2-) + dCMP(2-) + dTMP + glycogen + ATP => ADP + phosphate + biomass